Phenylalanine metabolism in Homo sapiens
Subsystem of Recon1_RPMI1640_FVA (opencobra/cobratoolbox), a genome-scale metabolic model of Homo sapiens. It holds 6 reactions and 9 genes.

1. L-Phenylalanine carboxy-lyase (PHYCBOXL), EC 4.1.1.28, 4.1.1.53
   H+ + phe-L => CO2 + Phenethylamine  (cytosol)
   Genes: DDC

2. Phenethylamine oxidase (PEAMNO), EC 1.4.3.21, 1.4.3.22, 1.4.3.4
   H2O + O2 + Phenethylamine => Hydrogen peroxide + Ammonium + Phenylacetaldehyde  (cytosol)
   Genes: (MAOB) or (AOC1) or (MAOA) or (AOC2) or (AOC2)

3. ALDD19x
   H2O + Nicotinamide adenine dinucleotide + Phenylacetaldehyde => 2 H+ + Nicotinamide adenine dinucleotide - reduced + Phenylacetic acid  (cytosol)
   Genes: (ALDH3B2) or (ALDH3A1) or (ALDH3B1) or (ALDH1A3)

4. Phenylacetate-CoA ligase (PACCOAL), EC 6.2.1.30
   ATP C10H12N5O13P3 + Coenzyme A + Phenylacetic acid => AMP C10H12N5O7P + Phenylacetyl-CoA + Diphosphate  (cytosol)

5. Phenylacetyl-CoA:L-glutamine alpha-N-phenylacetyltransferase (PHACCOAGLNAC), EC 2.3.1.14
   gln-L + Phenylacetyl-CoA => Coenzyme A + Alpha-N-Phenylacetyl-L-glutamine  (cytosol)

6. ALDD19x(P)
   H2O + Nicotinamide adenine dinucleotide phosphate + Phenylacetaldehyde => 2 H+ + Nicotinamide adenine dinucleotide phosphate - reduced + Phenylacetic acid  (cytosol)
   Genes: (ALDH3B2) or (ALDH3A1) or (ALDH3B1) or (ALDH1A3)